Nucleotide metabolism - Bacillus sp. PVC-6B
KEGG pathway bapv01232
Organism: Bacillus sp. PVC-6B
Derived from the reference map by orthology, which does not show that the pathway is active here.
Only part of this genome's gene assignments is listed here.
Class: Pathway map

[Reactions]
dTMP => dTDP. ATP + dTMP <=> ADP + dTDP (R02094, EC 2.7.4.9). Catalysed by dTMP kinase: tmk (ACLOAS_00210).
N6-(1,2-Dicarboxyethyl)-AMP => AMP. N6-(1,2-Dicarboxyethyl)-AMP <=> Fumarate + AMP (R01083, EC 4.3.2.2). Catalysed by adenylosuccinate lyase: purB (ACLOAS_02790).
Xanthosine 5'-phosphate => GMP. ATP + Xanthosine 5'-phosphate + Ammonia <=> AMP + Diphosphate + GMP (R01230, EC 6.3.5.2). Catalysed by GMP synthase (glutamine-hydrolysing): guaA (ACLOAS_02665).
Xanthosine 5'-phosphate => GMP. ATP + Xanthosine 5'-phosphate + L-Glutamine + H2O <=> AMP + Diphosphate + GMP + L-Glutamate (R01231, EC 6.3.5.2). Catalysed by GMP synthase (glutamine-hydrolysing): guaA.
Hypoxanthine => IMP. IMP + Diphosphate <=> Hypoxanthine + 5-Phospho-alpha-D-ribose 1-diphosphate (R01132, EC 2.4.2.8). Catalysed by hypoxanthine phosphoribosyltransferase: hpt (ACLOAS_00420).
Guanine => GMP. GMP + Diphosphate <=> Guanine + 5-Phospho-alpha-D-ribose 1-diphosphate (R01229, EC 2.4.2.8). Catalysed by hypoxanthine phosphoribosyltransferase: hpt.
Uracil => UMP. UMP + Diphosphate <=> Uracil + 5-Phospho-alpha-D-ribose 1-diphosphate (R00966, EC 2.4.2.9). Catalysed by pyrimidine operon attenuation protein / uracil phosphoribosyltransferase: pyrR (ACLOAS_07005).
Uridine => UMP. ATP + Uridine <=> ADP + UMP (R00964, EC 2.7.1.48). Catalysed by uridine kinase: udk (ACLOAS_12100).
Uridine => UMP. GTP + Uridine <=> GDP + UMP (R00968, EC 2.7.1.48). Catalysed by uridine kinase: udk.
Cytidine => CMP. ATP + Cytidine <=> ADP + CMP (R00513, EC 2.7.1.48). Catalysed by uridine kinase: udk.
Cytidine => CMP. GTP + Cytidine <=> GDP + CMP (R00517, EC 2.7.1.48). Catalysed by uridine kinase: udk.
dUMP => dUDP. ATP + dUMP <=> ADP + dUDP (R02098, EC 2.7.4.9). Catalysed by dTMP kinase: tmk.
Xanthine => Xanthosine 5'-phosphate. Xanthosine 5'-phosphate + Diphosphate <=> Xanthine + 5-Phospho-alpha-D-ribose 1-diphosphate (R02142, EC 2.4.2.8). Catalysed by hypoxanthine phosphoribosyltransferase: hpt.

[Modules complete in this genome]
Adenine ribonucleotide biosynthesis, IMP => ADP,ATP (M00049)
